AGORA2 Escherichia coli KTE26: Alanine and aspartate metabolism
Organism: Escherichia coli KTE26
13 reactions and 20 genes.

1. Alanine Racemase, EC 5.1.1.1
   L-alanine <-> D-alanine  (cytosol)
   Genes: 1169345.3.1712.peg or 1169345.3.4819.peg

2. D-alanine--D-alanine ligase (EC 6.3.2.4)
   2 D-alanine + ATP -> ADP + D-Alanyl-D-alanine + H+ + phosphate  (cytosol)

3. D-Amino acid dehydrogenase, EC 1.4.99.1
   D-alanine + FAD + H2O -> FADH2 + Ammonium + Pyruvate  (cytosol)
   Genes: WP_001266908.1 or WEK_RS16005

4. N-Acetyl-L-Aspartate Amidohydrolase, EC 3.5.1.15
   N-acetyl-L-aspartate(2-) + H2O -> Acetate + L-aspartate  (cytosol)
   Genes: WEK_RS13245

5. Argininosuccinate Synthase, EC 6.3.4.5
   L-aspartate + ATP + L-citrulline -> AMP + N(omega)-(L-Arginino)succinate + H+ + Diphosphate  (cytosol)
   Genes: 1169345.3.3901_23.peg

6. Argininosuccinate Lyase, EC 4.3.2.1
   N(omega)-(L-Arginino)succinate <-> L-arginine + Fumarate  (cytosol)
   Genes: 1169345.3.1619_25.peg or 1169345.3.4734_26.peg

7. Asparagine Synthase (Glutamine-Hydrolysing), EC 6.3.5.4
   L-aspartate + ATP + L-glutamine + H2O -> AMP + L-asparagine + L-glutamate + H+ + Diphosphate  (cytosol)
   Genes: 1169345.3.1034_11.peg

8. L Aspartate ammonia ligase ADP forming
   L-aspartate + ATP + Ammonium <-> ADP + L-asparagine + H+ + phosphate  (cytosol)
   Genes: WEK_RS06550

9. L-Asparagine Amidohydrolase / Cyanoamino Acid Metabolism / Nitrogen Metabolism Ec:3.5.1.1 Ec:3.5.1.38
   L-asparagine + H2O -> L-aspartate + Ammonium  (cytosol)
   Genes: 1169345.3.2287_16.peg or 1169345.3.3556_15.peg

10. asparagine synthetase, EC 6.3.1.1
   L-aspartate + ATP + Ammonium -> AMP + L-asparagine + H+ + Diphosphate  (cytosol)
   Genes: 1169345.3.4521.peg

11. L-aspartase, EC 4.3.1.1
   L-aspartate -> Fumarate + Ammonium  (cytosol)
   Genes: WP_000069437.1 or WEK_RS00845

12. Aspartate Transaminase, EC 2.6.1.1
   2-Oxoglutarate + L-aspartate <-> L-glutamate + Oxaloacetate  (cytosol)
   Genes: 1169345.3.1352.peg or 1169345.3.1912.peg or 1169345.3.3227.peg

13. threo-3-hydroxy-L-aspartate ammonia-lyase
   threo-3-Hydroxy-L-aspartate <-> Ammonium + Oxaloacetate  (cytosol)
   Genes: WEK_RS18950 or WP_000695027.1

Genes: 1169345.3.1712.peg, 1169345.3.4819.peg, 1169345.3.1619_25.peg, 1169345.3.4734_26.peg, 1169345.3.3901_23.peg, 1169345.3.1034_11.peg, 1169345.3.4521.peg, WEK_RS06550, WP_000069437.1, WEK_RS00845, 1169345.3.1352.peg, 1169345.3.1912.peg, 1169345.3.3227.peg, WP_001266908.1, WEK_RS16005, WEK_RS13245, WEK_RS18950, WP_000695027.1, 1169345.3.2287_16.peg, 1169345.3.3556_15.peg